Path2Models BMID000000142016: Phenylpropanoid biosynthesis
Organism: Sulfolobus islandicus (strain Y.N.15.51 / Yellowstone #2)
1 reaction and 1 gene.
The model assigns no subsystems; reactions are grouped by the KEGG pathway of their KEGG reaction, so a group may be only a fragment of its pathway. Arrows are two-way because the pipeline did not curate directions.

reaction | equation | compartment | EC | gene rule | PMID
beta-D-Glucosyl-2-coumarinate glucohydrolase | H2O + cis-beta-D-glucosyl-2-hydroxycinnamate <=> cis-2-coumarate + D-glucopyranose | intracellular | 3.2.1.21 | YN1551_RS02165 [YN1551_0446] | -